Pathway: Metabolic pathways - Curtobacterium sp. MR_MD2014 (part 2 of 6)
KEGG pathway cum01100
Organism: Curtobacterium sp. MR_MD2014 (Prokaryotes > Bacteria > Actinomycetota > Curtobacterium)
The steps and any description are KEGG's general ones. This genome's genes are matched to them by orthology.

UDP-Glc biosynthesis, Glc => UDP-Glc (module M00549, complete in this genome):
1. alpha-D-Glucose <=> alpha-D-Glucose 6-phosphate. Reaction R01786 (NI26_08085, NI26_00240, NI26_06290), as in step 1 of module M00001. Alternatively: Reaction R02189 (NI26_07125), as in step 1 of module M00001.
2. alpha-D-Glucose 6-phosphate <=> D-Glucose 1-phosphate. D-Glucose 1-phosphate <=> alpha-D-Glucose 6-phosphate (R00959, EC 5.4.2.2). Catalysed by phosphoglucomutase: NI26_03105.
3. D-Glucose 1-phosphate <=> UDP-glucose. UTP + D-Glucose 1-phosphate <=> Diphosphate + UDP-glucose (R00289, EC 2.7.7.9). Catalysed by UTP--glucose-1-phosphate uridylyltransferase: NI26_13855.

Glycine cleavage system (module M00621, complete in this genome):
1. Glycine + Lipoylprotein <=> [Protein]-S8-aminomethyldihydrolipoyllysine + CO2 (R03425, EC 1.4.4.2). Catalysed by glycine cleavage system P protein (glycine dehydrogenase): NI26_04095.
2. [Protein]-S8-aminomethyldihydrolipoyllysine + Tetrahydrofolate <=> Dihydrolipoylprotein + 5,10-Methylenetetrahydrofolate + Ammonia (R04125, EC 2.1.2.10). Catalysed by glycine cleavage system T protein (aminomethyltransferase): NI26_04085.
3. Dihydrolipoylprotein <=> Lipoylprotein. Dihydrolipoylprotein + NAD+ <=> Lipoylprotein + NADH + H+ (R03815, EC 1.8.1.4). Catalysed by dihydrolipoyl dehydrogenase: NI26_07190.
4. From the substrate of step 2: Glycine + Tetrahydrofolate <=> Ammonia + 5,10-Methylenetetrahydrofolate. Glycine + Tetrahydrofolate + NAD+ <=> 5,10-Methylenetetrahydrofolate + Ammonia + CO2 + NADH + H+ (R01221, EC 1.4.1.27). Catalysed by glycine cleavage system P protein (glycine dehydrogenase): NI26_04095; dihydrolipoyl dehydrogenase: NI26_07190; glycine cleavage system T protein (aminomethyltransferase): NI26_04085; glycine cleavage system H protein: NI26_04090.

Galactose degradation, Leloir pathway, galactose => alpha-D-glucose-1P (module M00632, complete in this genome):
1. D-Galactose <=> alpha-D-Galactose (R10619, EC 5.1.3.3). Catalysed by aldose 1-epimerase: NI26_05090, NI26_14340.
2. alpha-D-Galactose <=> alpha-D-Galactose 1-phosphate. ATP + alpha-D-Galactose <=> ADP + alpha-D-Galactose 1-phosphate (R01092, EC 2.7.1.6). Catalysed by galactokinase: NI26_14355.
3. alpha-D-Galactose 1-phosphate + UDP-glucose <=> UDP-alpha-D-galactose + D-Glucose 1-phosphate. UDP-glucose + alpha-D-Galactose 1-phosphate <=> D-Glucose 1-phosphate + UDP-alpha-D-galactose (R00955, EC 2.7.7.12). Catalysed by UDPglucose--hexose-1-phosphate uridylyltransferase: NI26_14350.
4. UDP-alpha-D-galactose <=> UDP-glucose. UDP-glucose <=> UDP-alpha-D-galactose (R00291, EC 5.1.3.2). Catalysed by UDP-glucose 4-epimerase: NI26_01435, NI26_02200, NI26_10240.

Leucine biosynthesis, 2-oxoisovalerate => 2-oxoisocaproate (module M00432, complete in this genome):
1. 3-Methyl-2-oxobutanoic acid + Acetyl-CoA <=> alpha-Isopropylmalate. alpha-Isopropylmalate + CoA <=> Acetyl-CoA + 3-Methyl-2-oxobutanoic acid + H2O (R01213, EC 2.3.3.13). Catalysed by 2-isopropylmalate synthase: NI26_06685.
2. alpha-Isopropylmalate => (2R,3S)-3-Isopropylmalate. alpha-Isopropylmalate <=> 2-Isopropylmaleate + H2O (R03968, EC 4.2.1.33). Catalysed by 3-isopropylmalate/(R)-2-methylmalate dehydratase large subunit: NI26_09845; 3-isopropylmalate/(R)-2-methylmalate dehydratase small subunit: NI26_09840. Then: (2R,3S)-3-Isopropylmalate <=> 2-Isopropylmaleate + H2O (R04001, EC 4.2.1.33). Catalysed by 3-isopropylmalate/(R)-2-methylmalate dehydratase large subunit: NI26_09845; 3-isopropylmalate/(R)-2-methylmalate dehydratase small subunit: NI26_09840.
3. (2R,3S)-3-Isopropylmalate <=> 4-Methyl-2-oxopentanoate. (2R,3S)-3-Isopropylmalate + NAD+ <=> (2S)-2-Isopropyl-3-oxosuccinate + NADH + H+ (R04426, EC 1.1.1.85). Catalysed by 3-isopropylmalate dehydrogenase: NI26_10005. Then: 4-Methyl-2-oxopentanoate + CO2 <=> (2S)-2-Isopropyl-3-oxosuccinate (R01652). Non-enzymatic.

dTDP-L-Rha biosynthesis, Glc-1P => dTDP-L-Rha (module M00793, complete in this genome):
1. D-Glucose 1-phosphate <=> dTDP-glucose. dTTP + D-Glucose 1-phosphate <=> Diphosphate + dTDP-glucose (R02328, EC 2.7.7.24). Catalysed by glucose-1-phosphate thymidylyltransferase: NI26_10325.
2. dTDP-glucose <=> dTDP-4-oxo-6-deoxy-D-glucose. dTDP-glucose <=> dTDP-4-oxo-6-deoxy-D-glucose + H2O (R06513, EC 4.2.1.46). Catalysed by dTDP-glucose 4,6-dehydratase: NI26_10345.
3. dTDP-4-oxo-6-deoxy-D-glucose <=> dTDP-4-dehydro-beta-L-rhamnose (R06514, EC 5.1.3.13). Catalysed by dTDP-4-dehydrorhamnose 3,5-epimerase: NI26_10330.
4. dTDP-4-dehydro-beta-L-rhamnose <=> dTDP-L-rhamnose. dTDP-L-rhamnose + NADP+ <=> dTDP-4-dehydro-beta-L-rhamnose + NADPH + H+ (R02777, EC 1.1.1.133). Catalysed by dTDP-4-dehydrorhamnose reductase: NI26_10350.

Serine biosynthesis, glycerate-3P => serine (module M00020, complete in this genome):
1. 3-Phospho-D-glycerate <=> 3-Phosphonooxypyruvate. 3-Phospho-D-glycerate + NAD+ <=> 3-Phosphonooxypyruvate + NADH + H+ (R01513, EC 1.1.1.95). Catalysed by D-3-phosphoglycerate dehydrogenase / 2-oxoglutarate reductase: NI26_10010.
2. 3-Phosphonooxypyruvate <=> O-Phospho-L-serine. O-Phospho-L-serine + 2-Oxoglutarate <=> 3-Phosphonooxypyruvate + L-Glutamate (R04173, EC 2.6.1.52). Catalysed by phosphoserine aminotransferase: NI26_14010.
3. O-Phospho-L-serine <=> L-Serine. O-Phospho-L-serine + H2O <=> L-Serine + Orthophosphate (R00582, EC 3.1.3.3). Catalysed by phosphoserine phosphatase: NI26_08410.

C10-C20 isoprenoid biosynthesis, bacteria (module M00364, complete in this genome):
1. Dimethylallyl diphosphate + Isopentenyl diphosphate <=> Geranyl diphosphate. Dimethylallyl diphosphate + Isopentenyl diphosphate <=> Diphosphate + Geranyl diphosphate (R01658, EC 2.5.1.1). Catalysed by geranylgeranyl diphosphate synthase, type I: NI26_06325; geranylgeranyl diphosphate synthase, type II: NI26_02040.
2. Geranyl diphosphate + Isopentenyl diphosphate <=> trans,trans-Farnesyl diphosphate. Geranyl diphosphate + Isopentenyl diphosphate <=> Diphosphate + trans,trans-Farnesyl diphosphate (R02003, EC 2.5.1.10). Catalysed by geranylgeranyl diphosphate synthase, type I: NI26_06325; geranylgeranyl diphosphate synthase, type II: NI26_02040.
3. trans,trans-Farnesyl diphosphate + Isopentenyl diphosphate <=> Geranylgeranyl diphosphate. trans,trans-Farnesyl diphosphate + Isopentenyl diphosphate <=> Diphosphate + Geranylgeranyl diphosphate (R02061, EC 2.5.1.29). Catalysed by geranylgeranyl diphosphate synthase, type I: NI26_06325; geranylgeranyl diphosphate synthase, type II: NI26_02040.

Proline biosynthesis, glutamate => proline (module M00015, complete in this genome):
1. L-Glutamate <=> L-Glutamyl 5-phosphate. ATP + L-Glutamate <=> ADP + L-Glutamyl 5-phosphate (R00239, EC 2.7.2.11). Catalysed by glutamate 5-kinase: NI26_05055.
2. L-Glutamyl 5-phosphate <=> L-Glutamate 5-semialdehyde. L-Glutamate 5-semialdehyde + Orthophosphate + NADP+ <=> L-Glutamyl 5-phosphate + NADPH + H+ (R03313, EC 1.2.1.41). Catalysed by glutamate-5-semialdehyde dehydrogenase: NI26_05060.
3. L-Glutamate 5-semialdehyde <=> (S)-1-Pyrroline-5-carboxylate. L-Glutamate 5-semialdehyde <=> (S)-1-Pyrroline-5-carboxylate + H2O (R03314). Non-enzymatic.
4. (S)-1-Pyrroline-5-carboxylate <=> L-Proline. L-Proline + NADP+ <=> (S)-1-Pyrroline-5-carboxylate + NADPH + H+ (R01251, EC 1.5.1.2). Catalysed by pyrroline-5-carboxylate reductase: NI26_11220.

Arginine biosynthesis, ornithine => arginine (module M00844, complete in this genome):
1. Carbamoyl phosphate + L-Ornithine <=> L-Citrulline. Carbamoyl phosphate + L-Ornithine <=> Orthophosphate + L-Citrulline (R01398, EC 2.1.3.3). Catalysed by ornithine carbamoyltransferase: NI26_09260, NI26_13745.
2. L-Citrulline + L-Aspartate <=> N-(L-Arginino)succinate. ATP + L-Citrulline + L-Aspartate <=> AMP + Diphosphate + N-(L-Arginino)succinate (R01954, EC 6.3.4.5). Catalysed by argininosuccinate synthase: NI26_13740, NI26_13975.
3. N-(L-Arginino)succinate <=> L-Arginine + Fumarate. N-(L-Arginino)succinate <=> Fumarate + L-Arginine (R01086, EC 4.3.2.1). Catalysed by argininosuccinate lyase: NI26_13735.

GDP-Man biosynthesis, Fru-6P => GDP-Man (module M01000, complete in this genome):
1. D-Fructose 6-phosphate <=> D-Mannose 6-phosphate. D-Mannose 6-phosphate <=> D-Fructose 6-phosphate (R00772, EC 5.3.1.8). Catalysed by mannose-6-phosphate isomerase: NI26_10245.
2. D-Mannose 6-phosphate <=> D-Mannose 1-phosphate (R01818, EC 5.4.2.8). Catalysed by phosphomannomutase: NI26_10470.
3. D-Mannose 1-phosphate <=> GDP-mannose. GTP + D-Mannose 1-phosphate <=> Diphosphate + GDP-mannose (R00885, EC 2.7.7.13). Catalysed by mannose-1-phosphate guanylyltransferase: NI26_10550.

Cysteine biosynthesis, serine => cysteine (module M00021, complete in this genome):
1. L-Serine <=> O-Acetyl-L-serine. L-Serine + Acetyl-CoA <=> O-Acetyl-L-serine + CoA (R00586, EC 2.3.1.30). Catalysed by serine O-acetyltransferase: NI26_11600.
2. O-Acetyl-L-serine + Hydrogen sulfide <=> L-Cysteine. O-Acetyl-L-serine + Hydrogen sulfide <=> L-Cysteine + Acetate (R00897, EC 2.5.1.47). Catalysed by cysteine synthase: NI26_11605.

Phosphate acetyltransferase-acetate kinase pathway, acetyl-CoA => acetate (module M00579, complete in this genome):
1. Acetyl-CoA <=> Acetyl phosphate. Acetyl-CoA + Orthophosphate <=> CoA + Acetyl phosphate (R00230, EC 2.3.1.8). Catalysed by phosphate acetyltransferase: NI26_10845.
2. Acetyl phosphate <=> Acetate. ATP + Acetate <=> ADP + Acetyl phosphate (R00315, EC 2.7.2.1). Catalysed by acetate kinase: NI26_10840.

Proline degradation, proline => glutamate (module M00970, complete in this genome):
1. L-Proline <=> (S)-1-Pyrroline-5-carboxylate. L-Proline + Quinone <=> (S)-1-Pyrroline-5-carboxylate + Hydroquinone (R01253, EC 1.5.5.2). Catalysed by RHH-type transcriptional regulator, proline utilization regulon repressor / proline dehydrogenase / delta 1-pyrroline-5-carboxylate dehydrogenase: NI26_00590, NI26_06070.
2. (S)-1-Pyrroline-5-carboxylate <=> L-Glutamate 5-semialdehyde. L-Glutamate 5-semialdehyde <=> (S)-1-Pyrroline-5-carboxylate + H2O (R03314). Non-enzymatic.
3. L-Glutamate 5-semialdehyde <=> L-Glutamate. L-Glutamate 5-semialdehyde + NADP+ + H2O <=> L-Glutamate + NADPH + H+ (R13148, EC 1.2.1.88). Catalysed by RHH-type transcriptional regulator, proline utilization regulon repressor / proline dehydrogenase / delta 1-pyrroline-5-carboxylate dehydrogenase: NI26_00590, NI26_06070.

beta-Oxidation (module M00087, partly present):
1. Palmitoyl-CoA <=> trans-Hexadec-2-enoyl-CoA. Palmitoyl-CoA + FAD <=> trans-Hexadec-2-enoyl-CoA + FADH2 (R01279, EC 1.3.3.6, 1.3.8.7). Catalysed by acyl-CoA oxidase: NI26_07765; acyl-CoA dehydrogenase: NI26_06870.
2. trans-Hexadec-2-enoyl-CoA <=> (S)-3-Hydroxyhexadecanoyl-CoA. Reaction R04738. No gene is listed for this step.
3. (S)-3-Hydroxyhexadecanoyl-CoA <=> 3-Oxopalmitoyl-CoA. Reaction R04737. No gene is listed for this step.
4. 3-Oxopalmitoyl-CoA <=> Tetradecanoyl-CoA + Acetyl-CoA. Tetradecanoyl-CoA + Acetyl-CoA <=> CoA + 3-Oxopalmitoyl-CoA (R03991, EC 2.3.1.16). Catalysed by acetyl-CoA acyltransferase: NI26_07290.
5. Tetradecanoyl-CoA <=> trans-Tetradec-2-enoyl-CoA. Tetradecanoyl-CoA + FAD <=> trans-Tetradec-2-enoyl-CoA + FADH2 (R03990, EC 1.3.3.6, 1.3.8.7). Catalysed by acyl-CoA oxidase: NI26_07765; acyl-CoA dehydrogenase: NI26_06870.
6. trans-Tetradec-2-enoyl-CoA <=> (S)-3-Hydroxytetradecanoyl-CoA. Reaction R04740. No gene is listed for this step.
7. (S)-3-Hydroxytetradecanoyl-CoA <=> 3-Oxotetradecanoyl-CoA. Reaction R04739. No gene is listed for this step.
8. 3-Oxotetradecanoyl-CoA <=> Lauroyl-CoA + Acetyl-CoA. Lauroyl-CoA + Acetyl-CoA <=> CoA + 3-Oxotetradecanoyl-CoA (R03858, EC 2.3.1.16). Catalysed by acetyl-CoA acyltransferase: NI26_07290.
9. Lauroyl-CoA <=> 2-trans-Dodecenoyl-CoA. Lauroyl-CoA + FAD <=> 2-trans-Dodecenoyl-CoA + FADH2 (R03857, EC 1.3.3.6, 1.3.8.7). Catalysed by acyl-CoA oxidase: NI26_07765; acyl-CoA dehydrogenase: NI26_06870.
10. 2-trans-Dodecenoyl-CoA <=> (S)-3-Hydroxydodecanoyl-CoA. Reaction R04170. No gene is listed for this step.
11. (S)-3-Hydroxydodecanoyl-CoA <=> 3-Oxododecanoyl-CoA. Reaction R04741. No gene is listed for this step.
12. 3-Oxododecanoyl-CoA <=> Decanoyl-CoA + Acetyl-CoA. Decanoyl-CoA + Acetyl-CoA <=> CoA + 3-Oxododecanoyl-CoA (R04742, EC 2.3.1.16). Catalysed by acetyl-CoA acyltransferase: NI26_07290.
13. Decanoyl-CoA <=> trans-Dec-2-enoyl-CoA. Decanoyl-CoA + FAD <=> trans-Dec-2-enoyl-CoA + FADH2 (R04754, EC 1.3.3.6, 1.3.8.7). Catalysed by acyl-CoA oxidase: NI26_07765; acyl-CoA dehydrogenase: NI26_06870.
14. trans-Dec-2-enoyl-CoA <=> (S)-Hydroxydecanoyl-CoA. Reaction R04744. No gene is listed for this step.
15. (S)-Hydroxydecanoyl-CoA <=> 3-Oxodecanoyl-CoA. Reaction R04743. No gene is listed for this step.
16. 3-Oxodecanoyl-CoA <=> Octanoyl-CoA + Acetyl-CoA. Octanoyl-CoA + Acetyl-CoA <=> CoA + 3-Oxodecanoyl-CoA (R03778, EC 2.3.1.16). Catalysed by acetyl-CoA acyltransferase: NI26_07290.
17. Octanoyl-CoA <=> trans-Oct-2-enoyl-CoA. Octanoyl-CoA + FAD <=> trans-Oct-2-enoyl-CoA + FADH2 (R03777, EC 1.3.3.6, 1.3.8.7). Catalysed by acyl-CoA oxidase: NI26_07765; acyl-CoA dehydrogenase: NI26_06870.
18. trans-Oct-2-enoyl-CoA <=> (S)-3-Hydroxyoctanoyl-CoA. Reaction R04746. No gene is listed for this step.
19. (S)-3-Hydroxyoctanoyl-CoA <=> 3-Oxooctanoyl-CoA. Reaction R04745. No gene is listed for this step.
20. 3-Oxooctanoyl-CoA <=> Hexanoyl-CoA + Acetyl-CoA. Hexanoyl-CoA + Acetyl-CoA <=> CoA + 3-Oxooctanoyl-CoA (R04747, EC 2.3.1.16). Catalysed by acetyl-CoA acyltransferase: NI26_07290.
21. Hexanoyl-CoA <=> trans-Hex-2-enoyl-CoA. Hexanoyl-CoA + FAD <=> trans-Hex-2-enoyl-CoA + FADH2 (R04751, EC 1.3.3.6, 1.3.8.7). Catalysed by acyl-CoA oxidase: NI26_07765; acyl-CoA dehydrogenase: NI26_06870.
22. trans-Hex-2-enoyl-CoA <=> (S)-Hydroxyhexanoyl-CoA. Reaction R04749. No gene is listed for this step.
23. (S)-Hydroxyhexanoyl-CoA <=> 3-Oxohexanoyl-CoA. Reaction R04748. No gene is listed for this step.
24. 3-Oxohexanoyl-CoA <=> Butanoyl-CoA + Acetyl-CoA. Acetyl-CoA + Butanoyl-CoA <=> CoA + 3-Oxohexanoyl-CoA (R01177, EC 2.3.1.16). Catalysed by acetyl-CoA acyltransferase: NI26_07290.
25. Butanoyl-CoA <=> Crotonoyl-CoA. Butanoyl-CoA + FAD <=> FADH2 + Crotonoyl-CoA (R01175, EC 1.3.3.6, 1.3.8.7). Catalysed by acyl-CoA oxidase: NI26_07765; acyl-CoA dehydrogenase: NI26_06870.
26. Crotonoyl-CoA <=> (S)-3-Hydroxybutanoyl-CoA. Reaction R03026. No gene is listed for this step.
27. (S)-3-Hydroxybutanoyl-CoA <=> Acetoacetyl-CoA. Reaction R01975. No gene is listed for this step.
28. Acetoacetyl-CoA <=> Acetyl-CoA. 2 Acetyl-CoA <=> CoA + Acetoacetyl-CoA (R00238, EC 2.3.1.16). Catalysed by acetyl-CoA acyltransferase: NI26_07290.

Tetrahydrofolate biosynthesis, GTP => THF (module M00126, partly present):
1. GTP <=> Formamidopyrimidine nucleoside triphosphate. GTP + H2O <=> Formamidopyrimidine nucleoside triphosphate (R00428, EC 3.5.4.16). Catalysed by GTP cyclohydrolase IA: NI26_15360.
2. Formamidopyrimidine nucleoside triphosphate <=> 2,5-Diaminopyrimidine nucleoside triphosphate. Formamidopyrimidine nucleoside triphosphate + H2O <=> 2,5-Diaminopyrimidine nucleoside triphosphate + Formate (R05046, EC 3.5.4.16). Catalysed by GTP cyclohydrolase IA: NI26_15360.
3. 2,5-Diaminopyrimidine nucleoside triphosphate <=> 2,5-Diamino-6-(5'-triphosphoryl-3',4'-trihydroxy-2'-oxopentyl)-amino-4-oxopyrimidine (R05048, EC 3.5.4.16). Catalysed by GTP cyclohydrolase IA: NI26_15360.
4. 2,5-Diamino-6-(5'-triphosphoryl-3',4'-trihydroxy-2'-oxopentyl)-amino-4-oxopyrimidine <=> 7,8-Dihydroneopterin 3'-triphosphate. 7,8-Dihydroneopterin 3'-triphosphate + H2O <=> 2,5-Diamino-6-(5'-triphosphoryl-3',4'-trihydroxy-2'-oxopentyl)-amino-4-oxopyrimidine (R04639, EC 3.5.4.16). Catalysed by GTP cyclohydrolase IA: NI26_15360.
5. 7,8-Dihydroneopterin 3'-triphosphate <=> Dihydroneopterin phosphate. Reaction R04638. No gene is listed for this step.
6. Dihydroneopterin phosphate <=> 7,8-Dihydroneopterin. Reaction R04621. No gene is listed for this step.
7. 7,8-Dihydroneopterin <=> 6-(Hydroxymethyl)-7,8-dihydropterin. 7,8-Dihydroneopterin <=> Glycolaldehyde + 6-(Hydroxymethyl)-7,8-dihydropterin (R03504, EC 4.1.2.25). Catalysed by 7,8-dihydroneopterin aldolase/epimerase/oxygenase: NI26_00725.
8. 6-(Hydroxymethyl)-7,8-dihydropterin <=> 6-Hydroxymethyl-7,8-dihydropterin diphosphate. ATP + 6-(Hydroxymethyl)-7,8-dihydropterin <=> AMP + 6-Hydroxymethyl-7,8-dihydropterin diphosphate (R03503, EC 2.7.6.3). Catalysed by 2-amino-4-hydroxy-6-hydroxymethyldihydropteridine diphosphokinase: NI26_00730.
9. From the product of step 7: 6-(Hydroxymethyl)-7,8-dihydropterin <=> Dihydropteroate. 6-(Hydroxymethyl)-7,8-dihydropterin + 4-Aminobenzoate <=> Dihydropteroate + H2O (R03066, EC 2.5.1.15). Catalysed by dihydropteroate synthase: NI26_00720, NI26_15355.
10. From the product of step 8: 6-Hydroxymethyl-7,8-dihydropterin diphosphate <=> Dihydropteroate. 6-Hydroxymethyl-7,8-dihydropterin diphosphate + 4-Aminobenzoate <=> Diphosphate + Dihydropteroate (R03067, EC 2.5.1.15). Catalysed by dihydropteroate synthase: NI26_00720, NI26_15355.
11. Dihydropteroate <=> Dihydrofolate. ATP + Dihydropteroate + L-Glutamate <=> ADP + Orthophosphate + Dihydrofolate (R02237, EC 6.3.2.12, 6.3.2.17). Catalysed by dihydrofolate synthase / folylpolyglutamate synthase: NI26_05000.
12. Dihydrofolate <=> Tetrahydrofolate. Tetrahydrofolate + NAD+ <=> Dihydrofolate + NADH + H+ (R00936, EC 1.5.1.3). Catalysed by dihydrofolate reductase: NI26_05325. Alternatively: Tetrahydrofolate + NADP+ <=> Dihydrofolate + NADPH + H+ (R00939, EC 1.5.1.3). Catalysed by dihydrofolate reductase: NI26_05325.

Reductive pentose phosphate cycle (Calvin cycle) (module M00165, partly present):
1. CO2 + D-Ribulose 1,5-bisphosphate <=> 3-Phospho-D-glycerate. Reaction R00024. No gene is listed for this step.
2. 3-Phospho-D-glycerate <=> 3-Phospho-D-glyceroyl phosphate. Reaction R01512 (pgk), as in step 7 of module M00001.
3. 3-Phospho-D-glyceroyl phosphate <=> D-Glyceraldehyde 3-phosphate. Reaction R01061 (NI26_03245, NI26_08530), as in step 6 of module M00001.
4. D-Glyceraldehyde 3-phosphate <=> Glycerone phosphate. Reaction R01015 (NI26_08520), as in step 5 of module M00001.
5. D-Glyceraldehyde 3-phosphate + Glycerone phosphate <=> D-Fructose 1,6-bisphosphate. Reaction R01068 (NI26_03935), as in step 4 of module M00001.
6. D-Fructose 1,6-bisphosphate <=> D-Fructose 6-phosphate. D-Fructose 1,6-bisphosphate + H2O <=> D-Fructose 6-phosphate + Orthophosphate (R00762, EC 3.1.3.11). Catalysed by fructose-1,6-bisphosphatase II: glpX (NI26_03940).
7. D-Fructose 6-phosphate + D-Glyceraldehyde 3-phosphate <=> D-Erythrose 4-phosphate + D-Xylulose 5-phosphate. Reaction R01067 (NI26_08485), as in step 8 of module M00004.
8. D-Erythrose 4-phosphate + Glycerone phosphate <=> Sedoheptulose 1,7-bisphosphate. Sedoheptulose 1,7-bisphosphate <=> Glycerone phosphate + D-Erythrose 4-phosphate (R01829, EC 4.1.2.13). Catalysed by fructose-bisphosphate aldolase, class II: NI26_03935.
9. From the product of step 7: D-Erythrose 4-phosphate + D-Fructose 6-phosphate <=> Sedoheptulose 7-phosphate + D-Glyceraldehyde 3-phosphate. Reaction R08575 (NI26_08490), as in step 7 of module M00004.
10. From the product of step 8: Sedoheptulose 1,7-bisphosphate <=> Sedoheptulose 7-phosphate. Reaction R01845. No gene is listed for this step.
11. Sedoheptulose 7-phosphate + D-Glyceraldehyde 3-phosphate <=> D-Ribose 5-phosphate + D-Xylulose 5-phosphate. Reaction R01641 (NI26_08485), as in step 6 of module M00004.
12. D-Ribose 5-phosphate <=> D-Ribulose 5-phosphate. Reaction R01056 (NI26_00155, NI26_04800, NI26_11820), as in step 5 of module M00004.
13. From the product of step 11: D-Xylulose 5-phosphate <=> D-Ribulose 5-phosphate. Reaction R01529 (NI26_08725), as in step 4 of module M00004.
14. D-Ribulose 5-phosphate <=> D-Ribulose 1,5-bisphosphate. Reaction R01523. No gene is listed for this step.

Histidine biosynthesis, PRPP => histidine (module M00026, partly present):
1. 5-Phospho-alpha-D-ribose 1-diphosphate <=> 1-(5-Phospho-D-ribosyl)-ATP. 1-(5-Phospho-D-ribosyl)-ATP + Diphosphate <=> ATP + 5-Phospho-alpha-D-ribose 1-diphosphate (R01071, EC 2.4.2.17). Catalysed by ATP phosphoribosyltransferase: NI26_08715.
2. 1-(5-Phospho-D-ribosyl)-ATP <=> Phosphoribosyl-AMP. 1-(5-Phospho-D-ribosyl)-ATP + H2O <=> Phosphoribosyl-AMP + Diphosphate (R04035, EC 3.6.1.31). Catalysed by phosphoribosyl-ATP pyrophosphohydrolase: hisE (NI26_08720).
3. Phosphoribosyl-AMP <=> 5-(5-Phospho-D-ribosylaminoformimino)-1-(5-phosphoribosyl)-imidazole-4-carboxamide. Reaction R04037. No gene is listed for this step.
4. 5-(5-Phospho-D-ribosylaminoformimino)-1-(5-phosphoribosyl)-imidazole-4-carboxamide <=> N-(5'-Phospho-D-1'-ribulosylformimino)-5-amino-1-(5''-phospho-D-ribosyl)-4-imidazolecarboxamide (R04640, EC 5.3.1.16). Catalysed by phosphoribosyl isomerase A: NI26_05440.
5. N-(5'-Phospho-D-1'-ribulosylformimino)-5-amino-1-(5''-phospho-D-ribosyl)-4-imidazolecarboxamide <=> D-erythro-1-(Imidazol-4-yl)glycerol 3-phosphate. N-(5'-Phospho-D-1'-ribulosylformimino)-5-amino-1-(5''-phospho-D-ribosyl)-4-imidazolecarboxamide + L-Glutamine <=> D-erythro-1-(Imidazol-4-yl)glycerol 3-phosphate + 1-(5'-Phosphoribosyl)-5-amino-4-imidazolecarboxamide + L-Glutamate (R04558, EC 4.3.2.10). Catalysed by imidazole glycerol-phosphate synthase subunit HisF: NI26_08710; imidazole glycerol-phosphate synthase subunit HisH: NI26_05435.
6. D-erythro-1-(Imidazol-4-yl)glycerol 3-phosphate <=> 3-(Imidazol-4-yl)-2-oxopropyl phosphate. D-erythro-1-(Imidazol-4-yl)glycerol 3-phosphate <=> 3-(Imidazol-4-yl)-2-oxopropyl phosphate + H2O (R03457, EC 4.2.1.19). Catalysed by imidazoleglycerol-phosphate dehydratase: NI26_05430.
7. 3-(Imidazol-4-yl)-2-oxopropyl phosphate <=> L-Histidinol phosphate. L-Histidinol phosphate + 2-Oxoglutarate <=> 3-(Imidazol-4-yl)-2-oxopropyl phosphate + L-Glutamate (R03243, EC 2.6.1.9). Catalysed by histidinol-phosphate aminotransferase: NI26_01745, NI26_05425.
8. L-Histidinol phosphate <=> L-Histidinol. L-Histidinol phosphate + H2O <=> L-Histidinol + Orthophosphate (R03013, EC 3.1.3.15). Catalysed by histidinol-phosphatase: NI26_09505.
9. L-Histidinol <=> L-Histidinal. L-Histidinol + NAD+ <=> L-Histidinal + NADH + H+ (R03012, EC 1.1.1.23). Catalysed by histidinol dehydrogenase: NI26_06440.
10. L-Histidinal <=> L-Histidine. L-Histidinal + H2O + NAD+ <=> L-Histidine + NADH + H+ (R01163, EC 1.1.1.23). Catalysed by histidinol dehydrogenase: NI26_06440.

Reductive citrate cycle (Arnon-Buchanan cycle) (module M00173, partly present):
1. Acetyl-CoA <=> Pyruvate. Reaction R01196 or R10866. No gene is listed for this step.
2. Pyruvate <=> Phosphoenolpyruvate. Reaction R00199 or R00206. No gene is listed for this step.
3. Phosphoenolpyruvate <=> Oxaloacetate. Orthophosphate + Oxaloacetate <=> H2O + Phosphoenolpyruvate + CO2 (R00345, EC 4.1.1.31). Catalysed by phosphoenolpyruvate carboxylase: NI26_07080.
- Alternative to steps 2-3: Pyruvate <=> Oxaloacetate. ATP + Pyruvate + HCO3- <=> ADP + Orthophosphate + Oxaloacetate (R00344, EC 6.4.1.1). Catalysed by pyruvate carboxylase: NI26_06275.
4. Oxaloacetate <=> (S)-Malate. Reaction R00342. No gene is listed for this step.
5. (S)-Malate <=> Fumarate. Reaction R01082 (aspA), as in step 9 of module M00009.
6. Fumarate <=> Succinate. Reaction R02164 (NI26_10570, NI26_10575, NI26_10560, NI26_10565), as in step 8 of module M00009.
7. Succinate <=> Succinyl-CoA. Reaction R00405 (NI26_14600, NI26_14605), as in step 7 of module M00009.
8. Succinyl-CoA <=> 2-Oxoglutarate. Reaction R01197. No gene is listed for this step.
9. 2-Oxoglutarate <=> Isocitrate. Reaction R00267 (NI26_15665), as in step 3 of module M00009.
10. Isocitrate <=> cis-Aconitate. Reaction R01900 (acnA), as in step 2 of module M00009.
11. cis-Aconitate <=> Citrate. Reaction R01325 (acnA), as in step 2 of module M00009.
12. Citrate <=> (3S)-Citryl-CoA. Reaction R01322. No gene is listed for this step.
13. (3S)-Citryl-CoA <=> Oxaloacetate + Acetyl-CoA. Reaction R00354. No gene is listed for this step.

Menaquinone biosynthesis, chorismate (+ polyprenyl-PP) => menaquinol (module M00116, partly present):
1. Chorismate <=> Isochorismate (R01717, EC 5.4.4.2). Catalysed by menaquinone-specific isochorismate synthase: NI26_11100.
2. Isochorismate <=> 2-Succinyl-5-enolpyruvyl-6-hydroxy-3-cyclohexene-1-carboxylate. Isochorismate + 2-Oxoglutarate <=> 2-Succinyl-5-enolpyruvyl-6-hydroxy-3-cyclohexene-1-carboxylate + CO2 (R08165, EC 2.2.1.9). Catalysed by 2-succinyl-5-enolpyruvyl-6-hydroxy-3-cyclohexene-1-carboxylate synthase: NI26_11105.
3. 2-Succinyl-5-enolpyruvyl-6-hydroxy-3-cyclohexene-1-carboxylate <=> (1R,6R)-6-Hydroxy-2-succinylcyclohexa-2,4-diene-1-carboxylate. Reaction R08166. No gene is listed for this step.
4. (1R,6R)-6-Hydroxy-2-succinylcyclohexa-2,4-diene-1-carboxylate <=> 2-Succinylbenzoate. 2-Succinylbenzoate + H2O <=> (1R,6R)-6-Hydroxy-2-succinylcyclohexa-2,4-diene-1-carboxylate (R04031, EC 4.2.1.113). Catalysed by o-succinylbenzoate synthase: NI26_11140.
5. 2-Succinylbenzoate <=> 2-Succinylbenzoyl-CoA. ATP + 2-Succinylbenzoate + CoA <=> AMP + Diphosphate + 2-Succinylbenzoyl-CoA (R04030, EC 6.2.1.26). Catalysed by o-succinylbenzoate---CoA ligase: NI26_11125.
6. 2-Succinylbenzoyl-CoA <=> 1,4-Dihydroxy-2-naphthoyl-CoA. 2-Succinylbenzoyl-CoA <=> 1,4-Dihydroxy-2-naphthoyl-CoA + H2O (R07263, EC 4.1.3.36). Catalysed by naphthoate synthase: NI26_11130.
7. 1,4-Dihydroxy-2-naphthoyl-CoA <=> 1,4-Dihydroxy-2-naphthoate. Reaction R07262. No gene is listed for this step.
8. 1,4-Dihydroxy-2-naphthoate + all-trans-Polyprenyl diphosphate <=> Demethylmenaquinol. all-trans-Polyprenyl diphosphate + 1,4-Dihydroxy-2-naphthoate <=> Demethylmenaquinol + Diphosphate + CO2 (R10757, EC 2.5.1.74). Catalysed by 1,4-dihydroxy-2-naphthoate polyprenyltransferase: NI26_11120.
9. Demethylmenaquinol <=> Menaquinol. Demethylmenaquinol + S-Adenosyl-L-methionine <=> Menaquinol + S-Adenosyl-L-homocysteine (R09736, EC 2.1.1.163). Catalysed by demethylmenaquinone methyltransferase / 2-methoxy-6-polyprenyl-1,4-benzoquinol methylase: NI26_11095.

C5 isoprenoid biosynthesis, mevalonate pathway (module M00095, partly present):
1. Acetyl-CoA <=> Acetoacetyl-CoA. Reaction R00238 (NI26_07290), as in step 28 of module M00087.
2. Acetoacetyl-CoA + Acetyl-CoA <=> (S)-3-Hydroxy-3-methylglutaryl-CoA. (S)-3-Hydroxy-3-methylglutaryl-CoA + CoA <=> Acetyl-CoA + H2O + Acetoacetyl-CoA (R01978, EC 2.3.3.10). Catalysed by hydroxymethylglutaryl-CoA synthase: NI26_12890.
3. (S)-3-Hydroxy-3-methylglutaryl-CoA <=> (R)-Mevalonate. (R)-Mevalonate + CoA + 2 NADP+ <=> (S)-3-Hydroxy-3-methylglutaryl-CoA + 2 NADPH + 2 H+ (R02082, EC 1.1.1.34). Catalysed by hydroxymethylglutaryl-CoA reductase (NADPH): NI26_12895.
4. (R)-Mevalonate <=> (R)-5-Phosphomevalonate. ATP + (R)-Mevalonate <=> ADP + (R)-5-Phosphomevalonate (R02245, EC 2.7.1.36). Catalysed by mevalonate kinase: NI26_12910.
5. (R)-5-Phosphomevalonate <=> (R)-5-Diphosphomevalonate. ATP + (R)-5-Phosphomevalonate <=> ADP + (R)-5-Diphosphomevalonate (R03245, EC 2.7.4.2). Catalysed by phosphomevalonate kinase: NI26_12900.
6. (R)-5-Diphosphomevalonate <=> Isopentenyl diphosphate. ATP + (R)-5-Diphosphomevalonate <=> ADP + Orthophosphate + Isopentenyl diphosphate + CO2 (R01121, EC 4.1.1.33). Catalysed by diphosphomevalonate decarboxylase: NI26_12905.
7. Isopentenyl diphosphate <=> Dimethylallyl diphosphate. Reaction R01123 (NI26_02035), as in step 8 of module M00096.

Tryptophan biosynthesis, chorismate => tryptophan (module M00023, partly present):
1. Chorismate <=> Anthranilate. Chorismate + Ammonia <=> Anthranilate + Pyruvate + H2O (R00985, EC 4.1.3.27). Catalysed by anthranilate synthase component I: NI26_08700. Alternatively: Chorismate + L-Glutamine <=> Anthranilate + Pyruvate + L-Glutamate (R00986, EC 4.1.3.27). Catalysed by anthranilate synthase component I: NI26_08700.
2. Anthranilate <=> N-(5-Phospho-D-ribosyl)anthranilate. N-(5-Phospho-D-ribosyl)anthranilate + Diphosphate <=> Anthranilate + 5-Phospho-alpha-D-ribose 1-diphosphate (R01073, EC 2.4.2.18). Catalysed by anthranilate phosphoribosyltransferase: NI26_08140.
3. N-(5-Phospho-D-ribosyl)anthranilate <=> 1-(2-Carboxyphenylamino)-1-deoxy-D-ribulose 5-phosphate (R03509, EC 5.3.1.24). Catalysed by phosphoribosylanthranilate isomerase: NI26_02400; phosphoribosyl isomerase A: NI26_05440.
4. 1-(2-Carboxyphenylamino)-1-deoxy-D-ribulose 5-phosphate <=> Indoleglycerol phosphate. 1-(2-Carboxyphenylamino)-1-deoxy-D-ribulose 5-phosphate <=> Indoleglycerol phosphate + CO2 + H2O (R03508, EC 4.1.1.48). Catalysed by indole-3-glycerol phosphate synthase: NI26_08685.
5. Indoleglycerol phosphate <=> L-Tryptophan. L-Serine + Indoleglycerol phosphate <=> L-Tryptophan + D-Glyceraldehyde 3-phosphate + H2O (R02722, EC 4.2.1.20). Catalysed by tryptophan synthase alpha chain: NI26_08675; tryptophan synthase beta chain: NI26_08680.

De novo pyrimidine biosynthesis, glutamine (+ PRPP) => UMP (module M00051, partly present):
1. L-Glutamine <=> Carbamoyl phosphate. 2 ATP + L-Glutamine + HCO3- + H2O <=> 2 ADP + Orthophosphate + L-Glutamate + Carbamoyl phosphate (R00575, EC 6.3.5.5). Catalysed by carbamoyl-phosphate synthase large subunit: carB (NI26_08785).
2. Carbamoyl phosphate <=> N-Carbamoyl-L-aspartate. Carbamoyl phosphate + L-Aspartate <=> Orthophosphate + N-Carbamoyl-L-aspartate (R01397, EC 2.1.3.2). Catalysed by aspartate carbamoyltransferase catalytic subunit: NI26_08805.
3. N-Carbamoyl-L-aspartate <=> (S)-Dihydroorotate. (S)-Dihydroorotate + H2O <=> N-Carbamoyl-L-aspartate (R01993, EC 3.5.2.3). Catalysed by dihydroorotase: NI26_08800.
4. (S)-Dihydroorotate <=> Orotate. (S)-Dihydroorotate + Quinone <=> Orotate + Hydroquinone (R01868, EC 1.3.5.2). Catalysed by dihydroorotate dehydrogenase: NI26_06450.
5. Orotate + 5-Phospho-alpha-D-ribose 1-diphosphate <=> Orotidine 5'-phosphate. Orotidine 5'-phosphate + Diphosphate <=> Orotate + 5-Phospho-alpha-D-ribose 1-diphosphate (R01870, EC 2.4.2.10). Catalysed by orotate phosphoribosyltransferase: NI26_02435.
